Mannan Metabolism in an organism or community that the file does not name
Subsystem of SRR9205770.asm1 (Gibbons-Lab/2021_microbiome_course_data), a genome-scale metabolic model of an organism or community that the file does not name. It holds 3 reactions and 1 gene.
The model file names no subsystems; reactions are grouped by the subsystem or pathway that their identifiers have in BiGG, VMH, KEGG or MetaCyc, so a group may be only a fragment of its pathway.

1. Mannase
   H2O + Mannotetraose -> D-Mannose + Mannotriose (beta-1,4)  (cytosol)
   Genes: k141_114_122
   MetaNetX MNXR101388

2. Mannase
   H2O + Mannotriose (beta-1,4) -> D-Mannose + Mannobiose (beta-1,4)  (cytosol)
   Genes: k141_114_122
   MetaNetX MNXR101387

3. Mannase
   H2O + Mannobiose (beta-1,4) -> 2 D-Mannose  (cytosol)
   Genes: k141_114_122
   MetaNetX MNXR101386